Glycolysis/Gluconeogenesis in Shewanella oneidensis MR-1
Subsystem of ModifiedShewyMR1_Mar2009 (benbowen/shewymodelfitness), a genome-scale metabolic model of Shewanella oneidensis MR-1. It holds 14 reactions and 19 genes.

1. fructose-bisphosphate aldolase, EC 4.1.2.13
   D-Fructose 1,6-bisphosphate <-> Dihydroxyacetone phosphate + Glyceraldehyde 3-phosphate  (cytosol)
   Genes: SO0933

2. triose-phosphate isomerase, EC 5.3.1.1
   Dihydroxyacetone phosphate <-> Glyceraldehyde 3-phosphate  (cytosol)
   Genes: SO1200

3. glyceraldehyde-3-phosphate dehydrogenase (NAD), EC 1.2.1.12
   Glyceraldehyde 3-phosphate + NAD+ + Phosphate <-> 3-Phospho-D-glyceroyl phosphate + H+ + NADH  (cytosol)
   Genes: (SO0538) or (SO2345) or (SO2347)

4. phosphoglycerate kinase, EC 2.7.2.3
   3-Phospho-D-glyceroyl phosphate + ADP <-> 3-Phospho-D-glycerate + ATP  (cytosol)
   Genes: SO0932

5. phosphoglycerate mutase, EC 5.4.2.1
   3-Phospho-D-glycerate <-> D-Glycerate 2-phosphate  (cytosol)
   Genes: SO0049

6. enolase, EC 4.2.1.11
   D-Glycerate 2-phosphate <-> H2O + Phosphoenolpyruvate  (cytosol)
   Genes: SO3440

7. pyruvate kinase, EC 2.7.1.40
   ADP + H+ + Phosphoenolpyruvate -> ATP + Pyruvate  (cytosol)
   Genes: SO2491

8. pyruvate dehydrogenase, EC 1.2.1.51
   CoA + NAD+ + Pyruvate -> Acetyl-CoA + CO2 + NADH  (cytosol)
   Genes: SO0424 and SO0425 and SO0426

9. phosphoenolpyruvate synthase, EC 2.7.9.2
   ATP + H2O + Pyruvate -> AMP + 2 H+ + Phosphoenolpyruvate + Phosphate  (cytosol)
   Genes: SO2644

10. fructose-bisphosphatase, EC 3.1.3.11
   D-Fructose 1,6-bisphosphate + H2O -> D-Fructose 6-phosphate + Phosphate  (cytosol)
   Genes: SO3991

11. glucose-6-phosphate isomerase, EC 5.3.1.9
   D-Glucose 6-phosphate <-> D-Fructose 6-phosphate  (cytosol)
   Genes: SO3547

12. glycogen phosphorylase, EC 2.4.1.1
   Glycogen C6H10O5 + Phosphate -> D-Glucose 1-phosphate  (cytosol)
   Genes: SO1496 and SO1495

13. glucose-1-phosphate adenylyltransferase, EC 2.7.7.27
   ATP + D-Glucose 1-phosphate + H+ -> ADPglucose + Diphosphate  (cytosol)
   Genes: SO1498

14. glycogen synthase (ADPGlc), EC 2.4.1.21
   ADPglucose -> ADP + Glycogen C6H10O5 + H+  (cytosol)
   Genes: SO1499